Purine catabolism in Salmonella enterica subsp enterica serovar Enteritidis str 648901 1 17
Subsystem of AGORA2 Salmonella enterica subsp enterica serovar Enteritidis str 648901 1 17, a genome-scale metabolic model of Salmonella enterica subsp enterica serovar Enteritidis str 648901 1 17, version 2.01. It holds 17 reactions and 24 genes.

reaction | equation | compartment | EC | gene rule | PMID
5AIZCDC: 5aizc decarboxylase | 5-amino-1-(5-phospho-D-ribosyl)imidazole-4-carboxylate + H+ → 5-amino-1-(5-phospho-D-ribosyl)imidazole + CO2 | cytosol | 4.1.1.21 | (SEEE1616_RS29280 and SEEE1616_RS29275) or SEEE1616_RS29280 or SEEE1616_RS29275 | -
5HISAH: 5-Hydroxyisourate amidohydrolase | 5-Hydroxyisourate + H2O ⇌ 5-Hydroxy-2-oxo-4-ureido-2,5-dihydro-1H-imidazole-5-carboxylate + H+ | cytosol | - | WP_000126603.1 or WP_000459957.1 or SEEE1616_RS31160 | -
ADA: Adenosine Deaminase | Adenosine + H2O + H+ → Inosine + Ammonium | cytosol | 3.5.4.4 | WP_000565571.1 or SEEE1616_RS38100 | -
PUNP5: Purine-Nucleoside Phosphorylase (Inosine) | Inosine + phosphate ⇌ Hypoxanthine + alpha-D-Ribose 1-phosphate | cytosol | 2.4.2.1, 2.4.2.15 | SEEE1616_RS41280 or SEEE1616_RS28535 or (WP_001119748.1 or WP_000224865.1) | -
PUNP6: Purine-Nucleoside Phosphorylase (Deoxyinosine) | Deoxyinosine + phosphate ⇌ 2-Deoxy-D-ribose 1-phosphate + Hypoxanthine | cytosol | 2.4.2.1, 2.4.2.4 | SEEE1616_RS41280 or SEEE1616_RS28535 or (WP_001119748.1 or WP_000224865.1) | -
PUNP2: Purine-Nucleoside Phosphorylase (Deoxyadenosine) | 2-deoxyadenosine + phosphate ⇌ 2-Deoxy-D-ribose 1-phosphate + Adenine | cytosol | 2.4.2.1 | SEEE1616_RS41280 or SEEE1616_RS28535 or (WP_000224865.1 or WP_001119748.1) | -
PUNP4: Purine-Nucleoside Phosphorylase (Deoxyguanosine) | Deoxyguanosine + phosphate ⇌ 2-Deoxy-D-ribose 1-phosphate + Guanine | cytosol | 2.4.2.1, 2.4.2.4 | SEEE1616_RS41280 or SEEE1616_RS28535 or (WP_001119748.1 or WP_000224865.1) | -
GUAD: Guanine Deaminase | Guanine + H2O + H+ → Ammonium + Xanthine | cytosol | 3.5.4.3 | WP_000565571.1 or SEEE1616_RS38100 | -
XPPT: xanthine phosphoribosyltransferase | 5-Phospho-alpha-D-ribose 1-diphosphate + Xanthine → Diphosphate + Xanthosine 5-phosphate | cytosol | 2.4.2.22, 2.4.2.8 | SEEE1616_RS34995 or SEEE1616_RS32640 or WP_001292018.1 | -
PUNP3: Purine-Nucleoside Phosphorylase (Guanosine) | Guanosine + phosphate ⇌ Guanine + alpha-D-Ribose 1-phosphate | cytosol | 2.4.2.1, 2.4.2.15 | SEEE1616_RS41280 or SEEE1616_RS28535 or (WP_000224865.1 or WP_001119748.1) | -
PNSDOPRT: Purine nucleoside:orthophosphate ribosyltransferase | Nebularine + phosphate ⇌ Purine + alpha-D-Ribose 1-phosphate | cytosol | - | WP_000224865.1 or WP_001119748.1 | -
ADNUC: adenosine hydrolase | Adenosine + H2O → Adenine + D-ribose | cytosol | 3.2.2.8 | SEEE1616_RS40895 | -
ALLTN: allantoinase | Allantoin + H2O → allantoate + H+ | cytosol | 3.5.2.5 | SEEE1616_RS31655 | -
ALLTAH: Allantoate amidinohydrolase | allantoate + H2O ⇌ (-)-Ureidoglycolate + Urea | cytosol | 3.5.3.4 | WP_000195683.1 | -
URDGLYCD: ureidoglycolate dehydrogenase | NAD+ + (-)-Ureidoglycolate → H+ + NADH + Oxalureate | cytosol | 1.1.1.154 | (WP_000104231.1 or SEEE1616_RS29305 or WP_000703943.1) or (WP_000703943.1 or SEEE1616_RS29305 or WP_000104231.1) | -
URDGLYCR: (S)-urdglyc[c]:nad[c]P+ oxidoreductase | NADP+ + (-)-Ureidoglycolate ⇌ H+ + NADPH + Oxalureate | cytosol | 1.1.1.154 | (WP_000703943.1 or SEEE1616_RS29305 or WP_000104231.1) or (WP_000703943.1 or SEEE1616_RS29305 or WP_000104231.1) | -
NTD11: 5-Nucleotidase (IMP) | H2O + IMP → Inosine + phosphate | cytosol | 3.1.3.5, 3.1.3.99 | SEEE1616_RS31790 or SEEE1616_RS40990 or SEEE1616_RS47990 or SEEE1616_RS27245 | -